One subsystem of EMBL GEMs Barnesiella intestinihominis YIT 11860, a genome-scale metabolic model of Barnesiella intestinihominis YIT 11860: 6 reactions and 4 genes.
The model file names no subsystems; reactions are grouped by the subsystem or pathway that their identifiers have in BiGG, VMH, KEGG or MetaCyc, so a group may be only a fragment of its pathway.

1. Nicotinate-mononucleotide adenylyltransferase, EC 6.3.5.1
   ATP + Deamino-NAD+ + L-Glutamine + H2O -> AMP + L-Glutamate + H+ + NAD+ + Diphosphate  (cytosol)
   Genes: HMPREF9448_RS06355

2. Nicotinamide ribonucleotide phosphohydrolase, EC 3.1.3.5
   H2O + NMN -> Phosphate + N Ribosylnicotinamide C11H15N2O5  (cytosol)
   Genes: HMPREF9448_RS10785 or surE

3. Purine nucleoside phosphorylase, EC 2.4.2.1
   Phosphate + N Ribosylnicotinamide C11H15N2O5 <-> H+ + Nicotinamide + Alpha-D-Ribose 1-phosphate  (cytosol)
   Genes: HMPREF9448_RS01470

4. Nucleotide phosphatase, EC 2.4.2.1
   H+ + Nicotinate + Alpha-D-Ribose 1-phosphate -> Phosphate + Nicotinate D-ribonucleoside  (cytosol)
   Genes: HMPREF9448_RS01470

5. Nicotinate D-ribonucleotide synthase (ATP), EC 2.7.1.173
   ATP + Nicotinate D-ribonucleoside -> ADP + H+ + Nicotinate D-ribonucleotide  (cytosol)
   Genes: HMPREF9448_RS10785

6. 5'-nucleotidase, EC 3.1.3.5
   H2O + Nicotinate D-ribonucleotide -> Phosphate + Nicotinate D-ribonucleoside  (cytosol)
   Genes: surE

Genes: HMPREF9448_RS06355, HMPREF9448_RS10785, surE, HMPREF9448_RS01470

Subsystem: NAD Metabolism